AGORA2 Staphylococcus aureus subsp aureus 21305: Tyrosine metabolism
Organism: Staphylococcus aureus subsp aureus 21305
3 reactions and 6 genes.

- NAD+ + Prephenate => 3-(4-hydroxyphenyl)pyruvate + CO2 + NADH in the cytosol. prephenate dehydrogenase (EC 1.3.1.12), encoded by 904759.3.2517_15.peg. MetaNetX MNXR4402.
- 2-Oxoglutarate + L-tyrosine <=> 3-(4-hydroxyphenyl)pyruvate + L-glutamate in the cytosol. Tyrosine Transaminase (EC 2.6.1.1, 2.6.1.5, 2.6.1.57, 2.6.1.9), encoded by 904759.3.1396_21.peg or 904759.3.1750_20.peg or 904759.3.1890_21.peg or 904759.3.949_17.peg. KEGG R00734; MetaNetX MNXR105000.
- NADP+ + Prephenate => 3-(4-hydroxyphenyl)pyruvate + CO2 + NADPH in the cytosol. PrephenateNADP+ oxidoreductase(decarboxylating) (EC 1.3.1.13), encoded by SA21305_RS16805. MetaNetX MNXR4403.